One subsystem of AGORA2 Enterococcus faecium UAA719, a genome-scale metabolic model of Enterococcus faecium UAA719, version 2.01: 11 reactions and 12 genes.

1. adenylsuccinate lyase, EC 4.3.2.2
   N6-(1,2-Dicarboxyethyl)-AMP <-> AMP + Fumarate  (cytosol)
   Genes: SK7_RS06875

2. adenylosuccinate lyase, EC 4.3.2.2
   (S)-2-[5-Amino-1-(5-phospho-D-ribosyl)imidazole-4-carboxamido]succinate <-> 5-Amino-1-(5-Phospho-D-ribosyl)imidazole-4-carboxamide + Fumarate  (cytosol)
   Genes: SK7_RS06875

3. Phosphoribosylaminoimidazolecarboxamide Formyltransferase, EC 2.1.2.3
   10-Formyltetrahydrofolate + 5-Amino-1-(5-Phospho-D-ribosyl)imidazole-4-carboxamide <-> 5-Formamido-1-(5-phospho-D-ribosyl)imidazole-4-carboxamide + 5,6,7,8-Tetrahydrofolate  (cytosol)
   Genes: 1157457.3.809_12.peg

4. IMP Cyclohydrolase, EC 2.1.2.3, 3.5.4.10
   H2O + IMP <-> 5-Formamido-1-(5-phospho-D-ribosyl)imidazole-4-carboxamide  (cytosol)
   Genes: 1157457.3.809_12.peg

5. Glutamine Phosphoribosyldiphosphate Amidotransferase, EC 2.4.2.14
   L-glutamine + H2O + 5-Phospho-alpha-D-ribose 1-diphosphate -> L-glutamate + Diphosphate + 5-Phospho-beta-D-ribosylamine  (cytosol)
   Genes: 1157457.3.812.peg

6. phosphoribosylglycinamide synthetase, EC 6.3.4.13
   ATP + Glycine + 5-Phospho-beta-D-ribosylamine -> ADP + N1-(5-Phospho-D-ribosyl)glycinamide + H+ + phosphate  (cytosol)
   Genes: 1157457.3.808.peg

7. phosphoribosylglycinamide formyltransferase, irreversible, EC 2.1.2.2
   10-Formyltetrahydrofolate + N1-(5-Phospho-D-ribosyl)glycinamide -> N2-Formyl-N1-(5-phospho-D-ribosyl)glycinamide + H+ + 5,6,7,8-Tetrahydrofolate  (cytosol)
   Genes: 1157457.3.810_3.peg

8. Phosphoribosylformylglycinamidine Synthase, EC 6.3.5.3
   ATP + N2-Formyl-N1-(5-phospho-D-ribosyl)glycinamide + L-glutamine + H2O -> ADP + 2-(Formamido)-N1-(5-phospho-D-ribosyl)acetamidine + L-glutamate + H+ + phosphate  (cytosol)
   Genes: 1157457.3.813_5.peg or 1157457.3.814_6.peg or 1157457.3.815_7.peg

9. phosphoribosylaminoimidazole synthase, EC 6.3.3.1
   ATP + 2-(Formamido)-N1-(5-phospho-D-ribosyl)acetamidine -> ADP + 5-amino-1-(5-phospho-D-ribosyl)imidazole + 2 H+ + phosphate  (cytosol)
   Genes: 1157457.3.811_8.peg

10. Phosphoribosylaminoimidazole carboxylase, EC 4.1.1.21
   5-amino-1-(5-phospho-D-ribosyl)imidazole + ATP + Bicarbonate -> 5-amino-1-(5-phospho-D-ribosyl)imidazole-4-carboxylate + ADP + H+ + phosphate  (cytosol)
   Genes: 1157457.3.819_9.peg or 1157457.3.820_22.peg

11. phosphoribosylaminoimidazolesuccinocarboxamide synthase, EC 6.3.2.6
   5-amino-1-(5-phospho-D-ribosyl)imidazole-4-carboxylate + L-aspartate + ATP -> (S)-2-[5-Amino-1-(5-phospho-D-ribosyl)imidazole-4-carboxamido]succinate + ADP + H+ + phosphate  (cytosol)
   Genes: 1157457.3.816_10.peg

Subsystem: Purine synthesis